Cardiolipin Biosynthesis CL(12:0/16:0/16:0/16:1(9Z)) (PW007154)

Organism: Saccharomyces cerevisiae S288C
Source: YMDB

Proteins
Probable 1-acyl-sn-glycerol-3-phosphate acyltransferase (SLC1, YDL052C, P33333); Glycerol-3-phosphate O-acyltransferase 1 (GPT1, YBL011W, P32784); Glycerol-3-phosphate O-acyltransferase 2 (GPT2, YKR067W, P36148); Lysophospholipid acyltransferase (ALE1, YOR175C, Q08548); CDP-diacylglycerol--glycerol-3-phosphate 3-phosphatidyltransferase (PGS1, YCL004W, P25578); Phosphatidate cytidylyltransferase (CDS1, YBR029C, P38221); Cardiolipin synthase (CRD1, YDL142C, Q07560); Lipase 5 (TGL5, YOR081C, Q12043); Lipase 4 (TGL4, YKR089C, P36165); Phosphatidylglycerophosphatase GEP4, mitochondrial (GEP4, YHR100C, P38812); Taz1p (N1NWI7); Cld1p (N1P9W4); Mitochondrial distribution and morphology protein 35 (MDM35, YKL053C-A, O60200); Mitochondrial distribution and morphology protein 10 (MDM10, YAL010C, P18409); Maintenance of mitochondrial morphology protein 1 (MMM1, YLL006W, P41800); Mitochondrial distribution and morphology protein 34 (MDM34, YGL219C, P53083); Phosphatidate cytidylyltransferase, mitochondrial (TAM41, YGR046W, P53230); Protein UPS1, mitochondrial (UPS1, YLR193C, Q05776); Lysophosphatidic acid:oleoyl-CoA acyltransferase 1 (LOA1, YPR139C, Q06508); Mitochondrial distribution and morphology protein 12 (MDM12, YOL009C, Q92328)

Metabolites
Coenzyme A; Glycerol 3-phosphate; Pyrophosphate; LPA(16:0/0:0); Cytidine triphosphate; Palmityl-CoA; Dihydroxyacetone phosphate; Cytidine monophosphate; NADPH; NADP; hexadec-2-enoyl-CoA; palmitoyl-CoA; hydron; water; phosphate; PA(12:0/16:0); PA(16:0/16:1(9Z)); CL(12:0/16:0/16:0/16:1(9Z)); 1-MLCL(0:0/12:0/16:0/16:0); 2-MLCL(12:0/16:0/16:0/0:0); CDP-DG(12:0/16:0); CDP-DG(16:0/16:1(9Z)); PGP(16:0/16:0); PG(16:0/16:0); Glycerone phosphate

Reactions of these enzymes among the pathway's metabolites
1. PA(12:0/16:0) + Hydrogen Ion + Cytidine triphosphate => Pyrophosphate + CDP-DG(12:0/16:0); enzyme: Phosphatidate cytidylyltransferase (CDS1), Phosphatidate cytidylyltransferase, mitochondrial (TAM41)
2. CDP-DG(12:0/16:0) + Glycerol 3-phosphate => PGP(16:0/16:0) + Hydrogen Ion + Cytidine monophosphate; enzyme: CDP-diacylglycerol--glycerol-3-phosphate 3-phosphatidyltransferase (PGS1)
3. PGP(16:0/16:0) + water => phosphate + PG(16:0/16:0); enzyme: Phosphatidylglycerophosphatase GEP4, mitochondrial (GEP4)
4. PA(16:0/16:1(9Z)) + Hydrogen Ion + Cytidine triphosphate => Pyrophosphate + CDP-DG(16:0/16:1(9Z)); enzyme: Phosphatidate cytidylyltransferase (CDS1), Phosphatidate cytidylyltransferase, mitochondrial (TAM41)
5. PG(16:0/16:0) + CDP-DG(16:0/16:1(9Z)) => Cytidine monophosphate + Hydrogen Ion + CL(12:0/16:0/16:0/16:1(9Z)); enzyme: Cardiolipin synthase (CRD1)
6. CL(12:0/16:0/16:0/16:1(9Z)) => 1-MLCL(0:0/12:0/16:0/16:0); enzyme: Cld1p (N1P9W4)
7. 2-MLCL(12:0/16:0/16:0/0:0) => CL(12:0/16:0/16:0/16:1(9Z)); enzyme: Taz1p (N1NWI7)